# Exopolysaccharide biosynthesis - Staphylococcus sp. NRL 16/872
KEGG pathway staz00543
Organism: Staphylococcus sp. NRL 16/872 (Prokaryotes > Bacteria > Bacilli > Staphylococcus)
The steps and any description are KEGG's general ones. This genome's genes are matched to them by orthology.
Only part of this genome's gene assignments is listed here.
Class: Metabolism > Glycan biosynthesis and metabolism

[Genes]
cysE (MT340_011380): serine O-acetyltransferase [K00640; EC 2.3.1.30]
